One subsystem of AGORA2 Staphylococcus aureus M0363, a genome-scale metabolic model of Staphylococcus aureus M0363, version 2.01: 9 reactions and 8 genes.

1. acetyl-CoA C-acyltransferase (butanoyl-CoA) (r), EC 2.3.1.16
   Acetyl-CoA + Butanoyl-CoA <=> 3-Oxohexanoyl-CoA + Coenzyme A  (cytosol)
   Genes: (UGY_RS04655 or UGY_RS06290 or UGY_RS05255) or (UGY_RS06290 or UGY_RS05255)

2. acetyl-CoA C-acyltransferase (hexanoyl-CoA) (r), EC 2.3.1.16
   Acetyl-CoA + Hexanoyl-CoA (n-C6:0CoA) <=> 3-Oxooctanoyl-CoA + Coenzyme A  (cytosol)
   Genes: UGY_RS06290 or UGY_RS04655 or UGY_RS05255

3. acetyl-CoA C-acyltransferase (octanoyl-CoA) (r), EC 2.3.1.16
   Acetyl-CoA + Octanoyl-CoA (n-C8:0CoA) <=> 3-Oxodecanoyl-CoA + Coenzyme A  (cytosol)
   Genes: UGY_RS06290 or UGY_RS04655 or UGY_RS05255

4. acetyl-CoA C-acyltransferase (decanoyl-CoA) (r), EC 2.3.1.16
   Acetyl-CoA + Decanoyl-CoA (n-C10:0CoA) <=> 3-Oxododecanoyl-CoA + Coenzyme A  (cytosol)
   Genes: UGY_RS05255 or UGY_RS06290 or UGY_RS04655

5. acetyl-CoA C-acyltransferase (dodecanoyl-CoA) (r), EC 2.3.1.16
   Acetyl-CoA + Dodecanoyl-CoA (n-C12:0CoA) <=> 3-Oxotetradecanoyl-CoA + Coenzyme A  (cytosol)
   Genes: UGY_RS05255 or UGY_RS04655 or UGY_RS06290

6. acetyl-CoA C-acyltransferase (tetradecanoyl-CoA) (r), EC 2.3.1.16
   Acetyl-CoA + Tetradecanoyl-CoA (n-C14:0CoA) <=> 3-oxopalmitoyl-CoA(4-) + Coenzyme A  (cytosol)
   Genes: UGY_RS05255 or UGY_RS04655 or UGY_RS06290

7. Acetyl Coenzyme A Carboxylase, EC 6.4.1.2
   Acetyl-CoA + ATP + Bicarbonate => ADP + proton + Malonyl-CoA + hydrogenphosphate  (cytosol)
   Genes: UGY_RS11555 or UGY_RS11560

8. Malonyl Coenzyme A-Acp Transacylase, EC 2.3.1.85
   acyl carrier protein + Malonyl-CoA <=> Coenzyme A + Malonyl-[acyl-carrier protein]  (cytosol)
   Genes: UGY_RS09715

9. Acetyl Coenzyme A Acp Transacylase, EC 2.3.1.38
   acyl carrier protein + Acetyl-CoA <=> Acetyl-ACP + Coenzyme A  (cytosol)
   Genes: UGY_RS08185 and UGY_RS08180

Genes: UGY_RS04655, UGY_RS06290, UGY_RS05255, UGY_RS11555, UGY_RS11560, UGY_RS08185, UGY_RS08180, UGY_RS09715

Subsystem: Fatty acid oxidation